Cardiolipin Biosynthesis CL(14:0/18:0/20:5(5Z,8Z,11Z,14Z,17Z)/20:5(5Z,8Z,11Z,14Z,17Z)) (SMP0083068, PW084086)

Organism: Caenorhabditis elegans
Category: Metabolic

Summary
Cardiolipin (CL) is an important component of the inner mitochondrial membrane where it constitutes about 20% of the total lipid composition. It is essential for the optimal function of numerous enzymes that are involved in mitochondrial energy metabolism (Wikipedia). Cardiolipin biosynthesis occurs mainly in the mitochondria, but there also exists an alternative synthesis route for CDP-diacylglycerol that takes place in the endoplasmic reticulum. This second route may supplement this pathway. All membrane-localized enzymes are coloured dark green in the image. First, dihydroxyacetone phosphate (or glycerone phosphate) from glycolysis is used by the cytosolic enzyme glycerol-3-phosphate dehydrogenase [NAD(+)] to synthesize sn-glycerol 3-phosphate. Second, the mitochondrial outer membrane enzyme glycerol-3-phosphate acyltransferase esterifies an acyl-group to the sn-1 position of sn-glycerol 3-phosphate to form 1-acyl-sn-glycerol 3-phosphate (lysophosphatidic acid or LPA). Third, the enzyme 1-acyl-sn-glycerol-3-phosphate acyltransferase converts LPA into phosphatidic acid (PA or 1,2-diacyl-sn-glycerol 3-phosphate) by esterifying an acyl-group to the sn-2 position of the glycerol backbone. PA is then transferred to the inner mitochondrial membrane to continue cardiolipin synthesis. Fourth, magnesium-dependent phosphatidate cytidylyltransferase catalyzes the conversion of PA into CDP-diacylglycerol. Fifth, CDP-diacylglycerol--glycerol-3-phosphate 3-phosphatidyltransferase synthesizes phosphatidylglycerophosphate (PGP). Sixth, phosphatidylglycerophosphatase and protein-tyrosine phosphatase dephosphorylates PGP to form phosphatidylglycerol (PG). Last, cardiolipin synthase catalyzes the synthesis of cardiolipin by transferring a phosphatidyl group from a second CDP-diacylglycerol to PG.

Proteins
Probable glycerol-3-phosphate dehydrogenase 2 (gpdh-2, P34517); Probable cardiolipin synthase (CMP-forming) (crls-1, O01916); Uncharacterized protein (F13D11.3, Q19388); CDP-diacylglycerol--glycerol-3-phosphate 3-phosphatidyltransferase (pgs-1, Q9BL79); Phosphatidate cytidylyltransferase (cdgs-1, P53439); Putative 1-acyl-sn-glycerol-3-phosphate acyltransferase acl-1 (acl-1, Q93841); Probable glycerol-3-phosphate acyltransferase, mitochondrial (acl-6, Q22949)

Metabolites
CDP-DG(14:0/18:0); CDP-DG(20:5(5Z,8Z,11Z,14Z,17Z)/20:5(5Z,8Z,11Z,14Z,17Z)); CL(14:0/18:0/20:5(5Z,8Z,11Z,14Z,17Z)/20:5(5Z,8Z,11Z,14Z,17Z)); Coenzyme A; Cytidine monophosphate; Cytidine triphosphate; Dihydroxyacetone phosphate; Glycerol 3-phosphate; Hydrogen Ion; LPA(14:0/0:0); NAD; NADH; PA(14:0/18:0); PG(14:0/18:0); PGP(14:0/18:0); Phosphate; Pyrophosphate; Stearoyl-CoA; Tetradecanoyl-CoA; Water

Reactions and transport
1. NADH + Dihydroxyacetone phosphate + Hydrogen Ion => NAD + Glycerol 3-phosphate; catalyst: Glycerol-3-phosphate dehydrogenase [NAD(+)], cytoplasmic (gpdh-2)
2. Tetradecanoyl-CoA + Glycerol 3-phosphate => Coenzyme A + LPA(14:0/0:0); catalyst: Probable glycerol-3-phosphate acyltransferase, mitochondrial (acl-6)
3. Stearoyl-CoA + LPA(14:0/0:0) => Coenzyme A + PA(14:0/18:0); catalyst: Putative 1-acyl-sn-glycerol-3-phosphate acyltransferase acl-1 (acl-1)
4. Transport: PA(14:0/18:0) [Mitochondrial Outer Membrane] => PA(14:0/18:0) [Mitochondrial Inner Membrane]
5. Cytidine triphosphate + PA(14:0/18:0) => CDP-DG(14:0/18:0) + Pyrophosphate; catalyst: Phosphatidate cytidylyltransferase (cdgs-1); EC 2.7.7.41
6. CDP-DG(14:0/18:0) + Glycerol 3-phosphate => Cytidine monophosphate + PGP(14:0/18:0); catalyst: CDP-diacylglycerol--glycerol-3-phosphate 3-phosphatidyltransferase (pgs-1); EC 2.7.8.5
7. Water + PGP(14:0/18:0) => PG(14:0/18:0) + Phosphate; catalyst: Uncharacterized protein (F13D11.3)
8. PG(14:0/18:0) + CDP-DG(20:5(5Z,8Z,11Z,14Z,17Z)/20:5(5Z,8Z,11Z,14Z,17Z)) => Cytidine monophosphate + CL(14:0/18:0/20:5(5Z,8Z,11Z,14Z,17Z)/20:5(5Z,8Z,11Z,14Z,17Z)); catalyst: Probable cardiolipin synthase (CMP-forming) (crls-1)

Linked pathways
Glycolysis via Dihydroxyacetone phosphate